SRR9220742.asm1 (Gibbons-Lab/2021_microbiome_course_data): ATP-driven transport
Organism: an organism or community that the file does not name
12 reactions and 16 genes.
The model file names no subsystems; reactions are grouped by the subsystem or pathway that their identifiers have in BiGG, VMH, KEGG or MetaCyc, so a group may be only a fragment of its pathway.

reaction | equation | compartment | EC | gene rule | PMID
ARGabc: L-arginine transport via ABC system | L-Arginine [extracellular space] + ATP [cytosol] + H2O [cytosol] -> ADP [cytosol] + L-Arginine [cytosol] + H+ [cytosol] + Phosphate [cytosol] | several | 3.6.3.21 | k141_19_6 or k141_23_236 or k141_23_355 or k141_23_465 or k141_23_466 or (k141_23_465 and k141_23_466) or (k141_23_356 and k141_23_465 and k141_23_466) | -
ASNabc: L-asparagine transport via ABC system | L-Asparagine [extracellular space] + ATP [cytosol] + H2O [cytosol] -> ADP [cytosol] + L-Asparagine [cytosol] + H+ [cytosol] + Phosphate [cytosol] | several | - | k141_19_6 or k141_23_236 or k141_23_355 or k141_23_465 or k141_23_466 | -
GLYabc: Glycine transport via ABC system | ATP [cytosol] + Glycine [extracellular space] + H2O [cytosol] -> ADP [cytosol] + Glycine [cytosol] + H+ [cytosol] + Phosphate [cytosol] | several | - | k141_19_6 or k141_23_236 or k141_23_355 or k141_23_465 or k141_23_466 | -
LYSabc: L-lysine transport via ABC system | ATP [cytosol] + H2O [cytosol] + L-Lysine [extracellular space] -> ADP [cytosol] + H+ [cytosol] + L-Lysine [cytosol] + Phosphate [cytosol] | several | 3.6.3.21 | k141_19_6 or k141_23_236 or k141_23_355 or k141_23_465 or k141_23_466 or k141_23_558 | -
NAabc | ATP [cytosol] + H2O [cytosol] + Sodium [extracellular space] -> ADP [cytosol] + H+ [cytosol] + Sodium [cytosol] + Phosphate [cytosol] | several | - | k141_31_107 or k141_31_114 | -
NO3abc | ATP [cytosol] + H2O [cytosol] + Nitrate [extracellular space] -> ADP [cytosol] + H+ [cytosol] + Nitrate [cytosol] + Phosphate [cytosol] | several | - | k141_31_223 | -
PHEabc | ATP [cytosol] + H2O [cytosol] + L-Phenylalanine [extracellular space] -> ADP [cytosol] + H+ [cytosol] + L-Phenylalanine [cytosol] + Phosphate [cytosol] | several | - | k141_19_6 or k141_23_236 or k141_23_355 or k141_23_465 or k141_23_466 | -
RAFFabc: Raffinose transport via ABC system (import) | ATP [cytosol] + H2O [cytosol] + Raffinose [extracellular space] -> ADP [cytosol] + H+ [cytosol] + Phosphate [cytosol] + Raffinose [cytosol] | several | - | k141_12_16 and k141_12_17 | -
SERabc: L-serine transport via ABC system | ATP [cytosol] + H2O [cytosol] + L-Serine [extracellular space] -> ADP [cytosol] + H+ [cytosol] + Phosphate [cytosol] + L-Serine [cytosol] | several | - | k141_19_6 or k141_23_236 or k141_23_355 or k141_23_465 or k141_23_466 | -
THRabc: L-threonine transport via ABC system | ATP [cytosol] + H2O [cytosol] + L-Threonine [extracellular space] -> ADP [cytosol] + H+ [cytosol] + Phosphate [cytosol] + L-Threonine [cytosol] | several | - | k141_19_6 or k141_23_236 or k141_23_355 or k141_23_465 or k141_23_466 or (k141_19_29 and k141_19_30 and k141_19_31 and k141_19_32) | -
TRPabc | ATP [cytosol] + H2O [cytosol] + L-Tryptophan [extracellular space] -> ADP [cytosol] + H+ [cytosol] + Phosphate [cytosol] + L-Tryptophan [cytosol] | several | - | k141_19_6 or k141_23_236 or k141_23_355 or k141_23_465 or k141_23_466 | -
TYRabc | ATP [cytosol] + H2O [cytosol] + L-Tyrosine [extracellular space] -> ADP [cytosol] + H+ [cytosol] + Phosphate [cytosol] + L-Tyrosine [cytosol] | several | - | k141_19_6 or k141_23_236 or k141_23_355 or k141_23_465 or k141_23_466 | -